GCA_900637515.1 (dienerlab/2026_strain_course): Reactions with no subsystem (part 1 of 2)
Organism: an organism or community that the file does not name
379 reactions and 70 genes.

1. ATP phosphohydrolase (polar-amino-acid-importing), EC 3.6.3.21
   H2O [cytosol] + ATP [cytosol] + L-Glutamate [extracellular space] -> Phosphate [cytosol] + H+ [cytosol] + ADP [cytosol] + L-Glutamate [cytosol]
   Genes: LR134375_1_1108 or LR134375_1_282 or LR134375_1_98

2. GLUt2
   L-Glutamate [extracellular space] + H+ [extracellular space] <-> H+ [cytosol] + L-Glutamate [cytosol]
   Genes: LR134375_1_1265 or LR134375_1_9

3. Na+/glutamate symport
   L-Glutamate [extracellular space] + Na+ [extracellular space] <-> L-Glutamate [cytosol] + Na+ [cytosol]
   Genes: LR134375_1_1265 or LR134375_1_9

4. Bacterial Gram-negative biomass reaction
   34.9229 H2O + 0.00338811 TPP + 0.00338811 Riboflavin + 40.1655 ATP + 0.00338811 NAD + 0.00338811 NADP + 0.249808 L-Glutamate + 0.249808 L-Glutamine + 0.136423 UTP + 0.00338811 FAD + 0.145888 L-Methionine + 0.00338811 S-Adenosyl-L-methionine + 0.00338811 CoA + 0.204842 L-Serine + 0.203372 GTP + 0.228824 L-Aspartate + 0.487625 L-Alanine + 0.581552 Glycine + 0.325749 L-Lysine + 0.228824 L-Asparagine + 0.00729445 Sulfate + 0.280784 L-Arginine + 0.126318 CTP + 0.0539585 L-Tryptophan + 0.175865 L-Phenylalanine + 0.130899 L-Tyrosine + 0.240815 L-Threonine + 0.0869331 L-Cysteine + 0.00338811 Tetrahydrofolate + 0.00338811 10-Formyltetrahydrofolate + 0.00338811 5-Methyltetrahydrofolate + 0.427671 L-Leucine + 0.0246833 dATP + 0.0899308 L-Histidine + 0.401691 L-Valine + 0.0254861 dCTP + 0.0254861 dGTP + 0.00338811 Putrescine + 0.00338811 Spermidine + 0.0246833 TTP + 0.275788 L-Isoleucine + 0.013799 Bactoprenyl diphosphate + 0.00338811 Heme + 0.00729445 Mn2+ + 0.00729445 Zn2+ + 0.209839 L-Proline + 0.00729445 Co2+ + 0.00729445 fe3 + 0.00338811 ACP + 0.00729445 Ca2+ + 0.00729445 Cu2+ + 0.00729445 Fe2+ + 0.00729445 K+ + 0.00338811 Calomide + 0.00338811 Menaquinone 8 + 0.00338811 2-Demethylmenaquinone 8 + 0.0104044 phosphatidylethanolamine dioctadecanoyl + 0.0104044 Diisoheptadecanoylphosphatidylethanolamine + 0.0104044 Dianteisoheptadecanoylphosphatidylethanolamine + 0.00729445 Mg + 0.00729445 Cl- + 0.00338811 GSH + 0.00338811 Pyridoxal phosphate + 0.00338811 Siroheme + 0.0104044 Phosphatidylglycerol dioctadecanoyl + 0.0104044 Stearoylcardiolipin (B. subtilis) + 0.0104044 Diisoheptadecanoylphosphatidylglycerol + 0.0104044 Isoheptadecanoylcardiolipin (B. subtilis) + 0.0104044 Dianteisoheptadecanoylphosphatidylglycerol + 0.0104044 Anteisoheptadecanoylcardiolipin (B. subtilis) + 0.013799 core oligosaccharide lipid A + 0.013799 Peptidoglycan polymer (n subunits) -> 0.731928 PPi + 39.9927 Phosphate + 40 H+ + 40 ADP + 0.00338811 Dimethylbenzimidazole + 0.00338811 Cobinamide + 0.00338811 apo-ACP + 0.013799 Peptidoglycan polymer (n-1 subunits) + Biomass  (cytosol)

5. CoA:apo-[acyl-carrier-protein] pantetheinephosphotransferase, EC 2.7.8.7
   CoA + apo-ACP <-> H+ + Adenosine 3-5-bisphosphate + ACP  (cytosol)

6. Adenosine 3',5'-bisphosphate 3'-phosphohydrolase, EC 3.1.3.7
   H2O + Adenosine 3-5-bisphosphate -> Phosphate + AMP  (cytosol)

7. 1-tetradecanoyl-sn-glycerol 3-phosphate O-acyltransferase (n-C14:0), EC 2.3.1.51
   H+ + Myristoyl-ACP + 1-tetradecanoyl-sn-glycerol 3-phosphate <-> ACP + 1,2-ditetradecanoyl-sn-glycerol 3-phosphate  (cytosol)

8. glycerol-3-phosphate acyltransferase (C14:0), EC 2.3.1.15
   Glycerol-3-phosphate + Myristoyl-ACP <-> ACP + 1-tetradecanoyl-sn-glycerol 3-phosphate  (cytosol)

9. Peptidoglycan subunit synthesis
   Undecaprenyl-diphospho-N-acetylmuramoyl--N-acetylglucosamine-L-ala-D-glu-meso-2-6-diaminopimeloyl-D-ala-D-ala + Peptidoglycan polymer (n-1 subunits) <-> Bactoprenyl diphosphate + Peptidoglycan polymer (n subunits)  (cytosol)

10. Undecaprenyl-diphosphate phosphohydrolase, EC 3.6.1.27
   H2O + Bactoprenyl diphosphate -> Phosphate + 2 H+ + Undecaprenylphosphate  (cytosol)

11. UDP-4-deoxy-4-formamido-L-arabinose:undecaprenyl-phosphate 4-deoxy-4-formamido-L-arabinosyltransferase, EC 2.4.2.53
   H+ + Undecaprenylphosphate + UDP-L-Ara4FN <-> UDP + Undecaprenyl phosphate alpha-L-Ara4FN  (cytosol)

12. L-Ornithine:2-oxo-acid aminotransferase, EC 2.6.1.13
   2-Oxoglutarate + Ornithine <-> L-Glutamate + L-Glutamate5-semialdehyde  (cytosol)

13. L-Glutamate:ammonia ligase (ADP-forming), EC 6.3.1.2
   NH3 + ATP + L-Glutamate -> Phosphate + H+ + ADP + L-Glutamine  (cytosol)

14. Na+ Glutamine symporter
   L-Glutamine [extracellular space] + Na+ [extracellular space] <-> L-Glutamine [cytosol] + Na+ [cytosol]
   Genes: LR134375_1_1600 or LR134375_1_9

15. L-glutamine reversible transport via proton symport
   L-Glutamine [extracellular space] + H+ [extracellular space] <-> H+ [cytosol] + L-Glutamine [cytosol]
   Genes: LR134375_1_1600 or LR134375_1_9

16. L-glutamine transport in via proton antiport (vacuolar)
   L-Glutamine [cytosol] + H+ [extracellular space] -> H+ [cytosol] + L-Glutamine [extracellular space]
   Genes: LR134375_1_1600 or LR134375_1_9

17. ATP phosphohydrolase (polar-amino-acid-importing), EC 3.6.3.21, 7.4.2.1
   H2O [cytosol] + ATP [cytosol] + L-Glutamine [extracellular space] -> Phosphate [cytosol] + H+ [cytosol] + ADP [cytosol] + L-Glutamine [cytosol]
   Genes: LR134375_1_1108 or LR134375_1_282 or LR134375_1_98

18. 4-Aminobutanoate:2-oxoglutarate aminotransferase, EC 2.6.1.19
   2-Oxoglutarate + GABA <-> L-Glutamate + 4-Oxobutanoate  (cytosol)

19. L-glutamate 5-semialdehyde dehydratase (spontaneous)
   L-Glutamate5-semialdehyde -> H2O + H+ + 1-Pyrroline-5-carboxylate  (cytosol)

20. L-Proline:NAD+ 5-oxidoreductase, EC 1.5.1.2
   2 H+ + NADH + 1-Pyrroline-5-carboxylate -> NAD + L-Proline  (cytosol)

21. Na+/Proline-L symporter
   L-Proline [extracellular space] + Na+ [extracellular space] <-> L-Proline [cytosol] + Na+ [cytosol]
   Genes: LR134375_1_1439 or LR134375_1_1714 or LR134375_1_9

22. L-proline transport in via proton symport
   L-Proline [extracellular space] + H+ [extracellular space] <-> H+ [cytosol] + L-Proline [cytosol]
   Genes: LR134375_1_1439 or LR134375_1_1714 or LR134375_1_9

23. transport of l-proline [extraorganism-cytosol](secondary symport)
   H+ [extracellular space] + L-Proline [periplasm] <-> H+ [cytosol] + L-Proline [cytosol]
   Genes: LR134375_1_1439 or LR134375_1_1714 or LR134375_1_9

24. proline oxidase, EC 1.5.1.2
   L-Proline + Ubiquinone-8 -> H+ + 1-Pyrroline-5-carboxylate + Ubiquinol-8  (cytosol)

25. D-Glucose-ABC transport, EC 7.5.2.-
   H2O [cytosol] + ATP [cytosol] + D-Glucose [extracellular space] -> Phosphate [cytosol] + H+ [cytosol] + ADP [cytosol] + D-Glucose [cytosol]
   Genes: LR134375_1_103

26. ABC-type manganese permease complex, EC 3.6.3.35, 3.A.1.15.-, 7.2.2.c
   H2O [cytosol] + ATP [cytosol] + Mn2+ [extracellular space] -> Phosphate [cytosol] + H+ [cytosol] + ADP [cytosol] + Mn2+ [cytosol]
   Genes: LR134375_1_9

27. manganese transport in via proton antiport, EC 2.A.55.-.-
   2 H+ [cytosol] + Mn2+ [extracellular space] <-> Mn2+ [cytosol] + 2 H+ [extracellular space]
   Genes: LR134375_1_9

28. ATP phosphohydrolase (polar-amino-acid-importing), EC 3.6.3.21
   H2O [cytosol] + ATP [cytosol] + L-Aspartate [extracellular space] -> Phosphate [cytosol] + H+ [cytosol] + ADP [cytosol] + L-Aspartate [cytosol]
   Genes: LR134375_1_1108 or LR134375_1_282 or LR134375_1_98

29. Aspartate-H+ symport
   L-Aspartate [extracellular space] + H+ [extracellular space] <-> H+ [cytosol] + L-Aspartate [cytosol]
   Genes: LR134375_1_1061 or LR134375_1_216

30. ornithine transport via ABC system, EC 3.6.3.21
   H2O [cytosol] + ATP [cytosol] + Ornithine [extracellular space] -> Phosphate [cytosol] + H+ [cytosol] + ADP [cytosol] + Ornithine [cytosol]
   Genes: LR134375_1_1108 or LR134375_1_282 or LR134375_1_98

31. L-ornithine carboxy-lyase (putrescine-forming), EC 4.1.1.17
   H+ + Ornithine -> CO2 + Putrescine  (cytosol)

32. putrescine transport in via proton antiport, irreversible
   Putrescine [cytosol] + H+ [extracellular space] -> H+ [cytosol] + Putrescine [extracellular space]
   Genes: LR134375_1_1625

33. Transport of putrescine, extracellular
   H+ [extracellular space] + Putrescine [extracellular space] -> H+ [cytosol] + Putrescine [cytosol]
   Genes: LR134375_1_1625

34. spermidine/putrescine ABC transporter permease protein, EC 3.6.3.31
   H2O [cytosol] + ATP [cytosol] + Putrescine [extracellular space] -> Phosphate [cytosol] + H+ [cytosol] + ADP [cytosol] + Putrescine [cytosol]
   Genes: LR134375_1_1625

35. Arginine permease
   Ornithine [extracellular space] + H+ [extracellular space] <-> H+ [cytosol] + Ornithine [cytosol]

36. D-galactose transport via ABC system
   H2O [cytosol] + ATP [cytosol] + Galactose [extracellular space] -> Phosphate [cytosol] + H+ [cytosol] + ADP [cytosol] + Galactose [cytosol]
   Genes: LR134375_1_103

37. D-galactose transport in via proton symport
   Galactose [extracellular space] + H+ [extracellular space] <-> H+ [cytosol] + Galactose [cytosol]

38. nonpolar-amino-acid-transporting ATPase, EC 3.6.3.22
   H2O [cytosol] + ATP [cytosol] + L-Proline [extracellular space] -> Phosphate [cytosol] + H+ [cytosol] + ADP [cytosol] + L-Proline [cytosol]

39. D-xylose transport via ABC system
   H2O [cytosol] + ATP [cytosol] + Xylose [extracellular space] -> Phosphate [cytosol] + H+ [cytosol] + ADP [cytosol] + Xylose [cytosol]
   Genes: LR134375_1_102 or LR134375_1_103

40. nonpolar-amino-acid-transporting ATPase, EC 3.6.3.22
   H2O [cytosol] + ATP [cytosol] + L-Valine [extracellular space] -> Phosphate [cytosol] + H+ [cytosol] + ADP [cytosol] + L-Valine [cytosol]
   Genes: LR134375_1_1108 or LR134375_1_282 or LR134375_1_98

41. L-valine transport in via sodium symport
   L-Valine [extracellular space] + Na+ [extracellular space] <-> L-Valine [cytosol] + Na+ [cytosol]
   Genes: LR134375_1_1655 or LR134375_1_9

42. L-valine transport in via proton symport
   L-Valine [extracellular space] + H+ [extracellular space] <-> H+ [cytosol] + L-Valine [cytosol]
   Genes: LR134375_1_1655 or LR134375_1_9

43. L-arabinose transport via ABC system
   H2O [cytosol] + ATP [cytosol] + L-Arabinose [extracellular space] -> Phosphate [cytosol] + H+ [cytosol] + ADP [cytosol] + L-Arabinose [cytosol]
   Genes: LR134375_1_103

44. ferrichrome transport via ABC system
   H2O [cytosol] + ATP [cytosol] + Ferrichrome [extracellular space] -> Phosphate [cytosol] + H+ [cytosol] + ADP [cytosol] + Ferrichrome [cytosol]
   Genes: LR134375_1_721

45. ATP phosphohydrolase (ferric-ion-transporting), EC 3.6.3.30, 7.2.2.e
   H2O [cytosol] + ATP [cytosol] + fe3 [extracellular space] -> Phosphate [cytosol] + H+ [cytosol] + ADP [cytosol] + fe3 [cytosol]
   Genes: LR134375_1_1249 or LR134375_1_1319 or LR134375_1_1767 or LR134375_1_1789

46. Uracil permease, EC 2.A.40.-.-
   H+ [extracellular space] + Uracil [extracellular space] <-> H+ [cytosol] + Uracil [cytosol]
   Genes: LR134375_1_318

47. transport of uracil [extraorganism-cytosol](secondary symport)
   H+ [extracellular space] + Uracil [periplasm] <-> H+ [cytosol] + Uracil [cytosol]
   Genes: LR134375_1_318

48. Transport of cytidine, extracellular
   H+ [extracellular space] + Cytidine [extracellular space] <-> H+ [cytosol] + Cytidine [cytosol]
   Genes: LR134375_1_103

49. cytidine transport in via sodium symport
   Cytidine [extracellular space] + Na+ [extracellular space] <-> Cytidine [cytosol] + Na+ [cytosol]
   Genes: LR134375_1_103

50. Cytidine aminohydrolase, EC 3.5.4.5
   H2O + H+ + Cytidine -> NH3 + Uridine  (cytosol)

51. Xanthine ion-coupled transport, EC 2.A.40.-.-
   H+ [extracellular space] + XAN [extracellular space] <-> H+ [cytosol] + XAN [cytosol]

52. transport of xanthine [extraorganism-cytosol](secondary symport)
   H+ [extracellular space] + XAN [periplasm] <-> H+ [cytosol] + XAN [cytosol]

53. hypoxanthine:NAD+ oxidoreductase, EC 1.17.1.4
   H2O + NAD + HYXN <-> H+ + NADH + XAN  (cytosol)

54. Guanosine ion-coupled transport
   H+ [extracellular space] + Guanosine [extracellular space] <-> H+ [cytosol] + Guanosine [cytosol]
   Genes: LR134375_1_1710

55. transport of guanosine [extraorganism-cytosol](secondary symport)
   H+ [extracellular space] + Guanosine [periplasm] <-> H+ [cytosol] + Guanosine [cytosol]
   Genes: LR134375_1_1710

56. ATP:guanosine 5'-phosphotransferase, EC 2.7.1.73
   ATP + Guanosine -> H+ + ADP + GMP  (cytosol)

57. Adenosylcobalamin 5'-phosphate synthase, EC 2.7.8.26
   alpha-Ribazole + Adenosylcobinamide-GDP <-> H+ + GMP + Calomide  (cytosol)

58. Na+/malate symporter
   L-Malate [extracellular space] + 2 Na+ [extracellular space] <-> L-Malate [cytosol] + 2 Na+ [cytosol]
   Genes: LR134375_1_216 or LR134375_1_704

59. Maltose permease MAL31, EC 2.A.56.-.-
   2 H+ [extracellular space] + L-Malate [extracellular space] <-> 2 H+ [cytosol] + L-Malate [cytosol]
   Genes: LR134375_1_216 or LR134375_1_704

60. transport of malate [extraorganism-cytosol](secondary symport) TDT family
   H+ [extracellular space] + L-Malate [periplasm] <-> H+ [cytosol] + L-Malate [cytosol]
   Genes: LR134375_1_216 or LR134375_1_704

61. phosphate Na+ symporter
   Phosphate [extracellular space] + 2 Na+ [extracellular space] <-> Phosphate [cytosol] + 2 Na+ [cytosol]

62. Alanine-Sodium symporter
   Na+ [extracellular space] + L-Alanine [extracellular space] <-> L-Alanine [cytosol] + Na+ [cytosol]
   Genes: LR134375_1_1600 or LR134375_1_1714

63. L-alanine transport in via proton symport
   H+ [extracellular space] + L-Alanine [extracellular space] <-> H+ [cytosol] + L-Alanine [cytosol]
   Genes: LR134375_1_1600 or LR134375_1_1714

64. Biotin ABC transporter
   H2O [cytosol] + ATP [cytosol] + BIOT [extracellular space] -> Phosphate [cytosol] + H+ [cytosol] + ADP [cytosol] + BIOT [cytosol]

65. PHEt6, EC 2.A.3.1.-
   H+ [extracellular space] + L-Phenylalanine [extracellular space] <-> H+ [cytosol] + L-Phenylalanine [cytosol]
   Genes: LR134375_1_1714 or LR134375_1_9

66. rxn11337
   H+ [extracellular space] + Phenylalanine [extracellular space] <-> H+ [cytosol] + L-Phenylalanine [cytosol]

67. SERt2, EC 2.A.42.-.-
   H+ [extracellular space] + L-Serine [extracellular space] <-> H+ [cytosol] + L-Serine [cytosol]
   Genes: LR134375_1_1714

68. L-serine via sodium symport (periplasm)
   Na+ [extracellular space] + L-Serine [extracellular space] <-> L-Serine [cytosol] + Na+ [cytosol]
   Genes: LR134375_1_1714

69. acetyl-CoA:L-serine O-acetyltransferase, EC 2.3.1.30
   Acetyl-CoA + L-Serine -> CoA + O-Acetyl-L-serine  (cytosol)

70. Phosphatidylserine syntase (n-C18:0), EC 2.7.8.8
   L-Serine + CDP-1,2-dioctadecanoylglycerol -> 2 H+ + CMP + phosphatidylserine dioctadecanoyl  (cytosol)

71. isoheptadecanoyl-CDPdiacylglycerol-serine O-phosphatidyltransferase, EC 2.7.8.8
   L-Serine + CDP-1,2-diisoheptadecanoylglycerol -> 2 H+ + CMP + Diisoheptadecanoylphosphatidylserine  (cytosol)

72. anteisoheptadecanoyl-CDPdiacylglycerol-serine O-phosphatidyltransferase, EC 2.7.8.8
   L-Serine + CDP-1,2-dianteisoheptadecanoylglycerol -> 2 H+ + CMP + Dianteisoheptadecanoylphosphatidylserine  (cytosol)

73. L-Serine:glyoxylate aminotransferase, EC 2.6.1.45
   Glyoxalate + L-Serine <-> Glycine + Hydroxypyruvate  (cytosol)

74. glycine transport in/out via proton symport, EC 2.A.3.1.-
   H+ [extracellular space] + Glycine [extracellular space] <-> H+ [cytosol] + Glycine [cytosol]
   Genes: LR134375_1_1600 or LR134375_1_1714

75. glycine transport in via sodium symport (periplasm)
   Na+ [extracellular space] + Glycine [extracellular space] <-> Glycine [cytosol] + Na+ [cytosol]
   Genes: LR134375_1_1600 or LR134375_1_1714

76. Inorganic phosphate transporter, EC 2.A.20.-.-
   Phosphate [extracellular space] + 2 H+ [extracellular space] <-> Phosphate [cytosol] + 2 H+ [cytosol]

77. pyruvate reversible transport via proton symport
   H+ [extracellular space] + Pyruvate [extracellular space] <-> H+ [cytosol] + Pyruvate [cytosol]
   Genes: LR134375_1_127

78. L-ascorbate transport via PEP:Pyr PTS (periplasm)
   Phosphoenolpyruvate [cytosol] + L-Ascorbate [extracellular space] <-> Pyruvate [cytosol] + L-Ascorbate 6-phosphate [cytosol]

79. (R)-Lactate:NAD+ oxidoreductase, EC 1.1.1.28
   NAD + D-Lactate <-> H+ + Pyruvate + NADH  (cytosol)

80. N-Acetylneuraminate pyruvate-lyase (N-acetyl-D-mannosamine-forming), EC 4.1.3.3
   Neu5Ac <-> Pyruvate + N-Acetyl-D-mannosamine  (cytosol)

81. glycolate transport via proton symport, reversible
   H+ [extracellular space] + Glycolate [extracellular space] <-> H+ [cytosol] + Glycolate [cytosol]
   Genes: LR134375_1_1658

82. glycolate transport via sodium symport (periplasm)
   Na+ [extracellular space] + Glycolate [extracellular space] <-> Glycolate [cytosol] + Na+ [cytosol]
   Genes: LR134375_1_1658

83. transport of glycolate [extraorganism-cytosol](secondary symport)
   H+ [extracellular space] + Glycolate [periplasm] <-> H+ [cytosol] + Glycolate [cytosol]
   Genes: LR134375_1_1658

84. Glycolate:NAD+ oxidoreductase, EC 1.1.1.26
   NAD + Glycolate -> H+ + Glyoxalate + NADH  (cytosol)

85. Glyoxylate:NADP+ oxidoreductase (CoA-oxalylating), EC 1.2.1.17
   Glyoxalate + NADP + CoA <-> NADPH + Oxalyl-CoA  (cytosol)

86. Glycolate:NADP+ oxidoreductase, EC 1.1.1.26
   NADP + Glycolate <-> H+ + Glyoxalate + NADPH  (cytosol)

87. acetate reversible transport via proton symport, EC 2.A.1.13.-
   H+ [extracellular space] + Acetate [extracellular space] <-> H+ [cytosol] + Acetate [cytosol]
   Genes: LR134375_1_902

88. Na+/Acetate symport (periplasm)
   Na+ [extracellular space] + Acetate [extracellular space] <-> Acetate [cytosol] + Na+ [cytosol]
   Genes: LR134375_1_902

89. Butanoyl-CoA:acetate CoA-transferase, EC 2.8.3.8
   Acetate + Butyryl-CoA <-> Acetyl-CoA + Butyrate  (cytosol)

90. Acetyl-CoA:acetyl-CoA C-acetyltransferase, EC 2.3.1.16, 2.3.1.9
   2 Acetyl-CoA <-> CoA + Acetoacetyl-CoA  (cytosol)

91. acetyl-CoA:propanoyl-CoA 2-C-acetyltransferase, EC 2.3.1.16, 2.3.1.9
   Acetyl-CoA + Propionyl-CoA <-> CoA + 2-Methylacetoacetyl-CoA  (cytosol)

92. 3-hydroxy-2-methylbutyryl-CoA-dehydrogenase, EC 1.1.1.178
   NAD + 3-Hydroxy-2-methyl-butyryl-CoA <-> 2 H+ + NADH + 2-Methylacetoacetyl-CoA  (cytosol)

93. (2S,3S)-3-hydroxy-2-methylbutanoyl-CoA:NAD+ oxidoreductase, EC 1.1.1.178
   NAD + 2-methyl-3-hydroxy-butyryl-CoA <-> H+ + NADH + 2-Methylacetoacetyl-CoA  (cytosol)

94. acetyl-CoA:oxaloacetate C-acetyltransferase (thioester-hydrolysing), EC 2.3.3.3, 2.3.3.16, 2.3.3.1
   H2O + Acetyl-CoA + Oxaloacetate -> H+ + CoA + Citrate  (cytosol)

95. Transport of citrate, extracellular, EC 2.A.1.6.-
   3 H+ [extracellular space] + Citrate [extracellular space] <-> 3 H+ [cytosol] + Citrate [cytosol]

96. Butyrate transport via proton symport, reversible
   H+ [extracellular space] + Butyrate [extracellular space] <-> H+ [cytosol] + Butyrate [cytosol]

97. Transport of a-ketoglutarate, extracellular, EC 2.A.1.6.-
   2 H+ [extracellular space] + 2-Oxoglutarate [extracellular space] <-> 2 H+ [cytosol] + 2-Oxoglutarate [cytosol]
   Genes: LR134375_1_1453 or LR134375_1_1491 or LR134375_1_242

98. D-alanine transport via proton symport, EC 2.A.3.1.-
   H+ [extracellular space] + D-Alanine [extracellular space] <-> H+ [cytosol] + D-Alanine [cytosol]
   Genes: LR134375_1_1714

99. D-Alanine-Sodium symporter
   Na+ [extracellular space] + D-Alanine [extracellular space] <-> D-Alanine [cytosol] + Na+ [cytosol]
   Genes: LR134375_1_1714

100. D-fructose transport via PEP:Pyr PTS
   Phosphoenolpyruvate [cytosol] + D-Fructose [extracellular space] -> Pyruvate [cytosol] + D-fructose-1-phosphate [cytosol]
   Genes: LR134375_1_1633 or LR134375_1_1637

101. Proline-specific permease
   H+ [extracellular space] + GABA [extracellular space] <-> H+ [cytosol] + GABA [cytosol]
   Genes: LR134375_1_1714 or LR134375_1_9

102. transport of 4-aminobutyrate [extraorganism-cytosol](secondary symport)
   H+ [extracellular space] + GABA [periplasm] <-> H+ [cytosol] + GABA [cytosol]
   Genes: LR134375_1_1714 or LR134375_1_9

103. glycerol-3-phosphate transport in via proton symport
   H+ [extracellular space] + Glycerol-3-phosphate [extracellular space] <-> H+ [cytosol] + Glycerol-3-phosphate [cytosol]
   Genes: LR134375_1_1863

104. Phosphatidylglycerol synthase (n-C18:0), EC 2.7.8.5
   Glycerol-3-phosphate + CDP-1,2-dioctadecanoylglycerol -> CMP + Phosphatidylglycerophosphate dioctadecanoyl  (cytosol)

105. phosphatidylglycerol phosphate phosphatase (n-C18:0), EC 3.1.3.27
   H2O + Phosphatidylglycerophosphate dioctadecanoyl -> Phosphate + H+ + Phosphatidylglycerol dioctadecanoyl  (cytosol)

106. stearoyl-cardiolipin synthase
   2 Phosphatidylglycerol dioctadecanoyl <-> Glycerol + Stearoylcardiolipin (B. subtilis)  (cytosol)

107. isoheptadecanoyl-cardiolipin synthase
   2 Diisoheptadecanoylphosphatidylglycerol <-> Glycerol + Isoheptadecanoylcardiolipin (B. subtilis)  (cytosol)

108. anteisoheptadecanoyl-cardiolipin synthase
   2 Dianteisoheptadecanoylphosphatidylglycerol <-> Glycerol + Anteisoheptadecanoylcardiolipin (B. subtilis)  (cytosol)

109. glycerol:NAD+ 2-oxidoreductase, EC 1.1.1.6
   NAD + Glycerol <-> H+ + NADH + Glycerone  (cytosol)

110. isoheptadecanoyl-glycerol-3-phosphate O-acyltransferase, EC 2.3.1.15
   Glycerol-3-phosphate + fa11coa -> CoA + 1-isoheptadecanoyl-sn-glycerol 3-phosphate  (cytosol)

111. isoheptadecanoyl-1-acylglycerol-3-phosphate O-acyltransferase, EC 2.3.1.51
   fa11coa + 1-isoheptadecanoyl-sn-glycerol 3-phosphate -> H+ + CoA + 1,2-diisoheptadecanoyl-sn-glycerol 3-phosphate  (cytosol)

112. isoheptadecanoyl-phosphatidate cytidylyltransferase, EC 2.7.7.41
   CTP + 1,2-diisoheptadecanoyl-sn-glycerol 3-phosphate <-> PPi + H+ + CDP-1,2-diisoheptadecanoylglycerol  (cytosol)

113. isoheptadecanoyl-CDPdiacylglycerol:sn-glycerol-3-phosphate 3-phosphatidyltransferase, EC 2.7.8.5
   Glycerol-3-phosphate + CDP-1,2-diisoheptadecanoylglycerol <-> CMP + Diisoheptadecanoylphosphatidylglycerophosphate  (cytosol)

114. isoheptadecanoyl-Phosphatidylglycerophosphate phosphohydrolase, EC 3.1.3.27
   H2O + Diisoheptadecanoylphosphatidylglycerophosphate -> Phosphate + H+ + Diisoheptadecanoylphosphatidylglycerol  (cytosol)

115. anteisoheptadecanoyl-glycerol-3-phosphate O-acyltransferase, EC 2.3.1.15
   Glycerol-3-phosphate + fa12coa -> CoA + 1-anteisoheptadecanoyl-sn-glycerol 3-phosphate  (cytosol)

116. anteisoheptadecanoyl-1-acylglycerol-3-phosphate O-acyltransferase, EC 2.3.1.51
   fa12coa + 1-anteisoheptadecanoyl-sn-glycerol 3-phosphate -> H+ + CoA + 1,2-dianteisoheptadecanoyl-sn-glycerol 3-phosphate  (cytosol)

117. anteisoheptadecanoyl-phosphatidate cytidylyltransferase, EC 2.7.7.41
   CTP + 1,2-dianteisoheptadecanoyl-sn-glycerol 3-phosphate <-> PPi + H+ + CDP-1,2-dianteisoheptadecanoylglycerol  (cytosol)

118. anteisoheptadecanoyl-CDPdiacylglycerol:sn-glycerol-3-phosphate 3-phosphatidyltransferase, EC 2.7.8.5
   Glycerol-3-phosphate + CDP-1,2-dianteisoheptadecanoylglycerol <-> CMP + Dianteisoheptadecanoylphosphatidylglycerophosphate  (cytosol)

119. anteisoheptadecanoyl-Phosphatidylglycerophosphate phosphohydrolase, EC 3.1.3.27
   H2O + Dianteisoheptadecanoylphosphatidylglycerophosphate -> Phosphate + H+ + Dianteisoheptadecanoylphosphatidylglycerol  (cytosol)

120. glycerol-3-phosphate acyltransferase (C12:0), EC 2.3.1.15
   Glycerol-3-phosphate + Dodecanoyl-ACP -> ACP + 1-dodecanoyl-sn-glycerol 3-phosphate  (cytosol)

121. 1-tetradecanoyl-sn-glycerol 3-phosphate O-acyltransferase (n-C12:0), EC 2.3.1.51
   H+ + Dodecanoyl-ACP + 1-dodecanoyl-sn-glycerol 3-phosphate -> ACP + 1,2-didodecanoyl-sn-glycerol 3-phosphate  (cytosol)

122. potassium irreversible transport via proton symporter, EC 2.A.37.-.-
   H+ [cytosol] + K+ [extracellular space] <-> H+ [extracellular space] + K+ [cytosol]
   Genes: LR134375_1_1084 or LR134375_1_1085 or LR134375_1_1288 or LR134375_1_1289

123. Na(+)-transporting ATPase, EC 3.6.3.7, 7.2.2.1, 7.2.2.3
   H2O [cytosol] + ATP [cytosol] + Na+ [cytosol] -> Phosphate [cytosol] + H+ [cytosol] + ADP [cytosol] + Na+ [extracellular space]
   Genes: LR134375_1_1150 or LR134375_1_1584 or LR134375_1_1586 or LR134375_1_366 or LR134375_1_603 or LR134375_1_607

124. L-rhamnose transport via proton symport
   H+ [extracellular space] + L-Rhamnose [extracellular space] <-> H+ [cytosol] + L-Rhamnose [cytosol]
   Genes: LR134375_1_1404 or LR134375_1_1405 or LR134375_1_1620

125. D-serine transport via proton symport, EC 2.A.3.1.-
   H+ [extracellular space] + D-Serine [extracellular space] <-> H+ [cytosol] + D-Serine [cytosol]
   Genes: LR134375_1_1714

126. sulfate transport in via proton symport, EC 2.A.53.-.-
   2 H+ [extracellular space] + Sulfate [extracellular space] <-> 2 H+ [cytosol] + Sulfate [cytosol]
   Genes: LR134375_1_1152 or LR134375_1_1453 or LR134375_1_1491 or LR134375_1_242

127. sulfate transport via sodium symport
   2 Na+ [extracellular space] + Sulfate [extracellular space] <-> Sulfate [cytosol] + 2 Na+ [cytosol]
   Genes: LR134375_1_1152 or LR134375_1_1453 or LR134375_1_1491 or LR134375_1_242

128. L-tryptophan transport in via proton symport, EC 2.A.3.1.-
   H+ [extracellular space] + L-Tryptophan [extracellular space] <-> H+ [cytosol] + L-Tryptophan [cytosol]
   Genes: LR134375_1_1714

129. Xanthosine transport via proton symport
   H+ [extracellular space] + Xanthosine [extracellular space] <-> H+ [cytosol] + Xanthosine [cytosol]
   Genes: LR134375_1_103

130. L-fucose transport via proton symport
   H+ [extracellular space] + L-Fucose [extracellular space] <-> H+ [cytosol] + L-Fucose [cytosol]
   Genes: LR134375_1_103

131. L-alanine transport via ABC system (periplasm), EC 3.6.3.22
   H2O [cytosol] + ATP [cytosol] + L-Alanine [extracellular space] -> Phosphate [cytosol] + H+ [cytosol] + ADP [cytosol] + L-Alanine [cytosol]
   Genes: LR134375_1_1108 or LR134375_1_1227 or LR134375_1_282 or LR134375_1_98

132. D-lactate transport via proton symport (periplasm)
   H+ [extracellular space] + D-Lactate [extracellular space] <-> H+ [cytosol] + D-Lactate [cytosol]
   Genes: LR134375_1_1658

133. transport of d-lactate [extraorganism-cytosol](secondary symport)
   H+ [extracellular space] + D-Lactate [periplasm] <-> H+ [cytosol] + D-Lactate [cytosol]
   Genes: LR134375_1_1658

134. Fructose transport via PEP:Pyr PTS (f6p generating) (periplasm)
   Phosphoenolpyruvate [cytosol] + D-Fructose [extracellular space] -> Pyruvate [cytosol] + D-fructose-6-phosphate [cytosol]
   Genes: LR134375_1_1633 or LR134375_1_1637

135. Mercury (Hg+2) ABC transporter (periplasm)
   H2O [cytosol] + ATP [cytosol] + Hg2+ [cytosol] -> Phosphate [cytosol] + H+ [cytosol] + ADP [cytosol] + Hg2+ [extracellular space]
   Genes: LR134375_1_1319 or LR134375_1_1767

136. S-adenosylmethionine permease SAM3
   H+ [extracellular space] + S-Adenosyl-L-methionine [extracellular space] <-> H+ [cytosol] + S-Adenosyl-L-methionine [cytosol]
   Genes: LR134375_1_9

137. S-adenosylmethione:2-demthylmenaquinole methyltransferase (menaquinone 8), EC 2.1.1.163
   S-Adenosyl-L-methionine + 2-Demethylmenaquinol 8 -> H+ + S-Adenosyl-homocysteine + Menaquinol 8  (cytosol)

138. S-Adenosyl-L-methionine:precorrin-4 C20-methyltransferase, EC 2.1.1.130
   S-Adenosyl-L-methionine + Precorrin 2 <-> H+ + S-Adenosyl-homocysteine + Precorrin 3A  (cytosol)

139. coproporphyrinogen-III:S-adenosyl-L-methionine oxidoreductase(decarboxylating), EC 1.3.98.3
   2 S-Adenosyl-L-methionine + CoproporphyrinogenIII -> 2 CO2 + 2 L-Methionine + ProtoporphyrinogenIX + 2 5'-Deoxyadenosine  (cytosol)

140. L-methionine transport out via proton antiport
   L-Methionine [cytosol] + H+ [extracellular space] -> H+ [cytosol] + L-Methionine [extracellular space]
   Genes: LR134375_1_9

141. nonpolar-amino-acid-transporting ATPase, EC 3.6.3.22
   H2O [cytosol] + ATP [cytosol] + L-Methionine [extracellular space] -> Phosphate [cytosol] + H+ [cytosol] + ADP [cytosol] + L-Methionine [cytosol]
   Genes: LR134375_1_1734 or LR134375_1_237 or LR134375_1_379 or LR134375_1_395

142. L-methionine reversible transport via proton symport
   H+ [extracellular space] + L-Methionine [extracellular space] <-> H+ [cytosol] + L-Methionine [cytosol]
   Genes: LR134375_1_9

143. Lead (Pb+2) ABC transporter
   H2O [cytosol] + ATP [cytosol] + Pb [cytosol] -> Phosphate [cytosol] + H+ [cytosol] + ADP [cytosol] + Pb [extracellular space]
   Genes: LR134375_1_1319 or LR134375_1_1767

144. potassium sodium antiporter
   Na+ [extracellular space] + K+ [cytosol] <-> Na+ [cytosol] + K+ [extracellular space]
   Genes: LR134375_1_1084 or LR134375_1_1085 or LR134375_1_1288 or LR134375_1_1289

145. L-arabinose transport via ABC system
   H2O [cytosol] + ATP [cytosol] + D-Arabinose [extracellular space] -> Phosphate [cytosol] + H+ [cytosol] + ADP [cytosol] + D-Arabinose [cytosol]
   Genes: LR134375_1_103

146. ATP phosphohydrolase (polar-amino-acid-importing), EC 3.6.3.21
   H2O [cytosol] + ATP [cytosol] + L-Serine [extracellular space] -> Phosphate [cytosol] + H+ [cytosol] + ADP [cytosol] + L-Serine [cytosol]
   Genes: LR134375_1_1108 or LR134375_1_1225 or LR134375_1_1227 or LR134375_1_282 or LR134375_1_98

147. transport of lactate [extraorganism-cytosol](secondary symport)
   H+ [extracellular space] + L-Lactate [periplasm] <-> H+ [cytosol] + L-Lactate [cytosol]
   Genes: LR134375_1_1658

148. L-lactate reversible transport via proton symport
   H+ [extracellular space] + L-Lactate [extracellular space] <-> H+ [cytosol] + L-Lactate [cytosol]
   Genes: LR134375_1_1658

149. L-lactate transport out via proton antiport
   L-Lactate [cytosol] + H+ [extracellular space] -> H+ [cytosol] + L-Lactate [extracellular space]
   Genes: LR134375_1_1658

150. transport of fumarate [extraorganism-cytosol](secondary symport)
   H+ [extracellular space] + Fumarate [periplasm] <-> H+ [cytosol] + Fumarate [cytosol]
   Genes: LR134375_1_1061 or LR134375_1_216

151. Transport of dicarboxylates, extracellular, EC 2.A.56.-.-
   2 H+ [extracellular space] + Fumarate [extracellular space] <-> 2 H+ [cytosol] + Fumarate [cytosol]
   Genes: LR134375_1_1061 or LR134375_1_216

152. FUMt3
   Fumarate [cytosol] + H+ [extracellular space] -> H+ [cytosol] + Fumarate [extracellular space]
   Genes: LR134375_1_1061 or LR134375_1_216

153. transport of no3- [extraorganism-cytosol](secondary symport)
   H+ [extracellular space] + Nitrate [periplasm] <-> H+ [cytosol] + Nitrate [cytosol]
   Genes: LR134375_1_200

154. nitrate transport in via proton symport
   Nitrate [extracellular space] + H+ [extracellular space] <-> H+ [cytosol] + Nitrate [cytosol]
   Genes: LR134375_1_200

155. NO3t3
   Nitrate [cytosol] + H+ [extracellular space] -> H+ [cytosol] + Nitrate [extracellular space]
   Genes: LR134375_1_200

156. nitrate-transporting ATPase, EC 3.6.3.26, 7.3.2.e
   H2O [cytosol] + ATP [cytosol] + Nitrate [extracellular space] -> Phosphate [cytosol] + H+ [cytosol] + ADP [cytosol] + Nitrate [cytosol]

157. transport of l-tyrosine [extraorganism-cytosol](secondary symport)
   H+ [extracellular space] + L-Tyrosine [periplasm] <-> H+ [cytosol] + L-Tyrosine [cytosol]
   Genes: LR134375_1_1714

158. TYRt6, EC 2.A.3.1.-
   H+ [extracellular space] + L-Tyrosine [extracellular space] <-> H+ [cytosol] + L-Tyrosine [cytosol]
   Genes: LR134375_1_1714

159. L-tyrosine transport in via proton antiport (vacuolar)
   L-Tyrosine [cytosol] + H+ [extracellular space] -> H+ [cytosol] + L-Tyrosine [extracellular space]
   Genes: LR134375_1_1714

160. transport of fe+2 [extraorganism-cytosol](secondary symport)
   H+ [extracellular space] + Fe2+ [periplasm] -> H+ [cytosol] + Fe2+ [cytosol]

161. Transport of Fe2+
   H+ [extracellular space] + Fe2+ [extracellular space] <-> H+ [cytosol] + Fe2+ [cytosol]

162. iron (Fe+2) transport out via proton antiport (periplasm)
   H+ [extracellular space] + Fe2+ [cytosol] -> H+ [cytosol] + Fe2+ [extracellular space]

163. iron (II) transport via ABC system
   H2O [cytosol] + ATP [cytosol] + Fe2+ [extracellular space] -> Phosphate [cytosol] + H+ [cytosol] + ADP [cytosol] + Fe2+ [cytosol]
   Genes: LR134375_1_1249 or LR134375_1_1319 or LR134375_1_1767 or LR134375_1_1789

164. coproporphyrin ferrochelatase, EC 4.99.1.9
   Fe2+ + Coproporphyrin III -> 2 H+ + Fe-coproporphyrin III  (cytosol)

165. hydrogen peroxide-dependent heme synthase, EC 1.3.98.5
   2 H+ + 2 H2O2 + Fe-coproporphyrin III -> 4 H2O + 2 CO2 + Heme  (cytosol)

166. heme-transporting ATPase, EC 3.6.3.41
   H2O [cytosol] + ATP [cytosol] + Heme [cytosol] -> Phosphate [cytosol] + H+ [cytosol] + ADP [cytosol] + Heme [extracellular space]

167. Heme transport via ABC system
   H2O [cytosol] + ATP [cytosol] + Heme [extracellular space] -> Phosphate [cytosol] + H+ [cytosol] + ADP [cytosol] + Heme [cytosol]

168. Glycerol transport via proton symport
   H+ [extracellular space] + Glycerol [extracellular space] -> H+ [cytosol] + Glycerol [cytosol]
   Genes: LR134375_1_1863

169. Agmatine transport via proton antiport
   Agmatine [cytosol] + 2 H+ [extracellular space] -> 2 H+ [cytosol] + Agmatine [extracellular space]
   Genes: LR134375_1_1625

170. Oxalate transport via proton symport
   2 H+ [extracellular space] + Oxalate [extracellular space] <-> 2 H+ [cytosol] + Oxalate [cytosol]
   Genes: LR134375_1_694

171. oxalate formate antiporter
   Formate [cytosol] + H+ [extracellular space] + Oxalate [extracellular space] <-> H+ [cytosol] + Oxalate [cytosol] + Formate [extracellular space]
   Genes: LR134375_1_694

172. formate transport in via proton symport
   H+ [extracellular space] + Formate [extracellular space] <-> H+ [cytosol] + Formate [cytosol]
   Genes: LR134375_1_694